One subsystem of AGORA 1.03 Bacteroides sp. D20, a genome-scale metabolic model of Bacteroides sp. D20: 4 reactions and 3 genes.

1. S-adenosylmethione:2-demthylmenaquinone methyltransferase (menaquinone 8)
   2-Demethylmenaquinone 8 + S-Adenosyl-L-methionine <=> S-Adenosyl-L-homocysteine + proton + Menaquinone 8  (cytosol)
   Genes: 585543.3.peg.342

2. 2-heptaprenyl-1,4-naphthoquinone methyltransferase (EC 2.1.1.163)
   S-Adenosyl-L-methionine + Demethylphylloquinone <=> S-Adenosyl-L-homocysteine + proton + phylloquinone  (cytosol)
   Genes: 585543.3.peg.342 or 585543.3.peg.342

3. 1,4-dihydroxy-2-naphthoate octaprenyltransferase (EC 2.5.1.74)
   1,4-Dihydroxy-2-naphthoate + Phytyl diphosphate <=> carbon dioxide + Demethylphylloquinone + proton + Diphosphate  (cytosol)
   Genes: 585543.3.peg.2496 or 585543.3.peg.380

4. 1,4-dihydroxy-2-naphthoate octaprenyltransferase, EC 2.5.1.74
   1,4-Dihydroxy-2-naphthoate + proton + all-trans-Octaprenyl diphosphate => 2-Demethylmenaquinol 8 + carbon dioxide + Diphosphate  (cytosol)
   Genes: 585543.3.peg.2496 or 585543.3.peg.380

Genes: 585543.3.peg.342, 585543.3.peg.2496, 585543.3.peg.380

Subsystem: Ubiquinone and other terpenoid-quinone biosynthesis